One subsystem of AGORA2 Enterococcus faecium 9730357 1, a genome-scale metabolic model of Enterococcus faecium 9730357 1, version 2.01: 9 reactions and 10 genes.

1. acyl-carrier protein synthase, EC 2.7.8.7
   apoprotein + Coenzyme A -> acyl carrier protein + proton + adenosine 3,5-bismonophosphate(4-)  (cytosol)
   Genes: SGA_RS04930

2. 2-dehydropantoate 2-reductase, EC 1.1.1.169
   2-Dehydropantoate + proton + Nicotinamide adenine dinucleotide phosphate - reduced -> Nicotinamide adenine dinucleotide phosphate + (R)-Pantoate  (cytosol)
   Genes: 1157430.3.2497.peg or 1157430.3.770.peg

3. Pantothenate Kinase, EC 2.7.1.33
   ATP + (R)-Pantothenate -> D-4-Phosphopantothenate + ADP + proton  (cytosol)
   Genes: 1157430.3.203_7.peg

4. Phosphopantothenate-Cysteine Ligase, EC 6.3.2.-, 6.3.2.5
   D-4-Phosphopantothenate + ATP + L-cysteine -> N-((R)-4-Phosphopantothenoyl)-L-cysteine + AMP + proton + Diphosphate  (cytosol)
   Genes: SGA_RS07090 or SGA_RS07095

5. Phosphopantothenoylcysteine Decarboxylase, EC 4.1.1.36
   N-((R)-4-Phosphopantothenoyl)-L-cysteine + proton -> Carbon dioxide + Pantetheine 4-phosphate  (cytosol)
   Genes: 1157430.3.811.peg

6. Phosphopantetheine Adenylyltransferase (Ec 2.7.7.3)
   ATP + proton + Pantetheine 4-phosphate -> Dephospho-CoA + Diphosphate  (cytosol)
   Genes: 1157430.3.2233_15.peg

7. Dephospho Coenzyme A Kinase, EC 2.7.1.24
   ATP + Dephospho-CoA -> ADP + Coenzyme A + proton  (cytosol)
   Genes: 1157430.3.1897_12.peg

8. ATP:Pantothenate 4-Phosphotransferase, EC 2.7.1.33
   ATP + pantetheine <-> ADP + proton + Pantetheine 4-phosphate  (cytosol)
   Genes: 1157430.3.203_7.peg

9. (R)-4-Phosphopantothenate:L-Cysteine Ligase Ec:6.3.2.5
   D-4-Phosphopantothenate + CTP + L-cysteine -> N-((R)-4-Phosphopantothenoyl)-L-cysteine + CMP + proton + Diphosphate  (cytosol)
   Genes: 1157430.3.812.peg

Subsystem: CoA synthesis